One subsystem of KBase model GCF_001483865.1, a genome-scale metabolic model of Roseateles depolymerans: 25 reactions and 27 genes.
The model file names no subsystems; reactions are grouped by the subsystem or pathway that their identifiers have in BiGG, VMH, KEGG or MetaCyc, so a group may be only a fragment of its pathway.

1. ATP:L-aspartate 4-phosphotransferase, EC 2.7.2.4
   ATP + L-Aspartate <-> ADP + 4-Phospho-L-aspartate  (cytosol)
   Genes: RD2015_RS16120
   KEGG R00480

2. L-Aspartate-4-semialdehyde:NADP+ oxidoreductase (phosphorylating), EC 1.2.1.11
   NADPH + H+ + 4-Phospho-L-aspartate -> NADP + Phosphate + L-Aspartate4-semialdehyde  (cytosol)
   Genes: RD2015_RS11435
   KEGG R02291

3. L-Homoserine:NAD+ oxidoreductase, EC 1.1.1.3
   NAD + L-Homoserine <-> NADH + H+ + L-Aspartate4-semialdehyde  (cytosol)
   Genes: RD2015_RS15105
   KEGG R01773

4. L-Homoserine:NADP+ oxidoreductase, EC 1.1.1.3
   NADP + L-Homoserine <-> NADPH + H+ + L-Aspartate4-semialdehyde  (cytosol)
   Genes: RD2015_RS15105
   KEGG R01775

5. ATP:(R)-glycerate 3-phosphotransferase, EC 2.7.1.31
   ATP + Glycerate <-> ADP + H+ + 3-Phosphoglycerate  (cytosol)
   Genes: RD2015_RS19790
   KEGG R01514

6. 3-Phospho-D-glycerate:NAD+ 2-oxidoreductase, EC 1.1.1.95
   NAD + 3-Phosphoglycerate <-> NADH + H+ + 3-Phosphonooxypyruvate  (cytosol)
   Genes: RD2015_RS09020 and RD2015_RS04295
   KEGG R01513

7. 3-Phosphoserine:2-oxoglutarate aminotransferase, EC 2.6.1.52
   2-Oxoglutarate + phosphoserine <-> L-Glutamate + 3-Phosphonooxypyruvate  (cytosol)
   Genes: RD2015_RS09335
   KEGG R04173

8. D-Glycerate:NADP+ 2-oxidoreductase, EC 1.1.1.79, 1.1.1.81
   NADP + Glycerate <-> NADPH + H+ + Hydroxypyruvate  (cytosol)
   Genes: RD2015_RS19420
   KEGG R01392

9. D-Glycerate:NAD+ 2-oxidoreductase, EC 1.1.1.26, 1.1.1.29, 1.1.1.81
   NAD + Glycerate <-> NADH + H+ + Hydroxypyruvate  (cytosol)
   Genes: RD2015_RS19420
   KEGG R01388

10. ATP:L-homoserine O-phosphotransferase, EC 2.7.1.39
   ATP + L-Homoserine <-> ADP + H+ + O-Phospho-L-homoserine  (cytosol)
   Genes: RD2015_RS08325
   KEGG R01771

11. O-phospho-L-homoserine phosphate-lyase (adding water;L-threonine-forming), EC 4.2.3.1, 4.2.99.2
   H2O + O-Phospho-L-homoserine -> Phosphate + L-Threonine  (cytosol)
   Genes: RD2015_RS15100
   KEGG R01466

12. L-threonine ammonia-lyase (2-oxobutanoate-forming), EC 4.3.1.19
   L-Threonine -> NH3 + 2-Oxobutyrate  (cytosol)
   Genes: RD2015_RS04730
   KEGG R00996

13. L-Threonine:NAD+ oxidoreductase, EC 1.1.1.103
   NAD + L-Threonine <-> NADH + H+ + L-2-Amino-acetoacetate  (cytosol)
   Genes: RD2015_RS14855
   KEGG R01465

14. Acetyl-CoA:glycine C-acetyltransferase, EC 2.3.1.29
   Acetyl-CoA + Glycine <-> CoA + L-2-Amino-acetoacetate  (cytosol)
   Genes: RD2015_RS14860
   KEGG R00371

15. L-threonine acetaldehyde-lyase (glycine-forming), EC 4.1.2.5
   L-Threonine <-> Glycine + Acetaldehyde  (cytosol)
   Genes: RD2015_RS02575
   KEGG R00751

16. 5,10-Methylenetetrahydrofolate:glycine hydroxymethyltransferase, EC 2.1.2.1
   H2O + Glycine + 5-10-Methylenetetrahydrofolate <-> L-Serine + Tetrahydrofolate  (cytosol)
   Genes: RD2015_RS11845
   KEGG R00945

17. L-serine ammonia-lyase, EC 4.2.1.13, 4.3.1.17, 4.3.1.19
   L-Serine -> NH3 + Pyruvate  (cytosol)
   Genes: RD2015_RS14775
   KEGG R00220

18. L-serine hydro-lyase [adding 1-C-(indol-3-yl)glycerol 3-phosphate; L-tryptophan and glyceraldehyde-3-phosphate-forming], EC 4.2.1.20
   L-Serine + Indoleglycerol phosphate -> H2O + L-Tryptophan + Glyceraldehyde3-phosphate  (cytosol)
   Genes: RD2015_RS11455 and RD2015_RS11460
   KEGG R02722

19. S-aminomethyldihydrolipoylprotein:(6S)-tetrahydrofolate aminomethyltransferase (ammonia-forming), EC 2.1.2.10
   Tetrahydrofolate + S-Aminomethyldihydrolipoylprotein -> NH3 + 5-10-Methylenetetrahydrofolate + Dihydrolipolprotein  (cytosol)
   Genes: RD2015_RS14765 and RD2015_RS14760
   KEGG R04125

20. dihydrolipoylprotein:NAD+ oxidoreductase, EC 1.8.1.4
   NAD + Dihydrolipolprotein <-> NADH + H+ + Lipoylprotein  (cytosol)
   Genes: (RD2015_RS14770 and RD2015_RS14765) or RD2015_RS14765
   KEGG R03815

21. glycine:lipoylprotein oxidoreductase (decarboxylating and acceptor-aminomethylating), EC 1.4.4.2
   Glycine + H+ + Lipoylprotein -> CO2 + S-Aminomethyldihydrolipoylprotein  (cytosol)
   Genes: RD2015_RS14770
   KEGG R03425

22. glycine:oxygen oxidoreductase (deaminating), EC 1.4.3.19, 1.4.3.2, 1.4.3.3
   H2O + O2 + Glycine -> NH3 + H2O2 + Glyoxalate  (cytosol)
   Genes: RD2015_RS21780
   KEGG R00366

23. O-phospho-L-serine phosphohydrolase, EC 3.1.3.3
   H2O + phosphoserine -> Phosphate + L-Serine  (cytosol)
   Genes: RD2015_RS10405 or (RD2015_RS18090 and RD2015_RS16920)
   KEGG R00582

24. L-cystathionine cysteine-lyase (deaminating; 2-oxobutanoate-forming), EC 4.4.1.1
   H2O + Cystathionine -> NH3 + L-Cysteine + 2-Oxobutyrate  (cytosol)
   Genes: RD2015_RS00320
   KEGG R01001

25. choline dehydrogenase, EC 1.1.1.1
   NAD + Choline <-> NADH + H+ + Betaine aldehyde  (cytosol)
   Genes: RD2015_RS24055
   KEGG R08557

Subsystem: Glycine, serine and threonine metabolism